GCA_013304445.1 (dienerlab/2026_strain_course): glycogen degradation I
Organism: an organism or community that the file does not name
58 reactions and 17 genes.

1. sucrose glucohydrolase (rxn00575_c0), EC 3.2.1.26, 3.2.1.48
   H2O + Sucrose => D-Glucose + D-Fructose  (cytosol)
   Genes: JAAITA010000001_1_25 or JAAITA010000002_1_139 or JAAITA010000002_1_143 or JAAITA010000002_1_158 or JAAITA010000004_1_36 or JAAITA010000009_1_22 or JAAITA010000009_1_23 or JAAITA010000014_1_7 or JAAITA010000020_1_43 or JAAITA010000023_1_26 or JAAITA010000039_1_6

2. ATP:D-glucose 6-phosphotransferase (rxn00216_c0), EC 2.7.1.1, 2.7.1.2
   D-Glucose + ATP => H+ + ADP + D-glucose-6-phosphate  (cytosol)
   Genes: JAAITA010000006_1_119

3. alpha-D-Glucose 1-phosphate 1,6-phosphomutase (rxn00704_c0), EC 5.4.2.2
   Glucose-1-phosphate <=> D-glucose-6-phosphate  (cytosol)
   Genes: JAAITA010000003_1_31

4. ITP:D-glucose 6-phosphotransferase (rxn00518_c0), EC 2.7.1.1, 2.7.1.2
   D-Glucose + ITP => H+ + D-glucose-6-phosphate + IDP  (cytosol)
   Genes: JAAITA010000006_1_119

5. dATP:D-glucose 6-phosphotransferase (rxn00841_c0), EC 2.7.1.1, 2.7.1.2
   D-Glucose + dATP => H+ + D-glucose-6-phosphate + dADP  (cytosol)
   Genes: JAAITA010000006_1_119

6. Amylomaltase (maltotriose) (rxn08126_c0), EC 2.4.1.25
   Maltose + Amylotriose <=> D-Glucose + Maltotetraose  (cytosol)
   Genes: JAAITA010000010_1_51

7. Amylomaltase (maltotetraose) (rxn08127_c0), EC 2.4.1.25
   Maltose + Maltotetraose <=> D-Glucose + Maltopentaose  (cytosol)
   Genes: JAAITA010000010_1_51

8. Amylomaltase (maltopentaose) (rxn08128_c0), EC 2.4.1.25
   Maltose + Maltopentaose <=> D-Glucose + Maltohexaose  (cytosol)
   Genes: JAAITA010000010_1_51

9. Amylomaltase (maltohexaose) (rxn08129_c0), EC 2.4.1.25
   Maltose + Maltohexaose <=> D-Glucose + Maltoheptaose  (cytosol)
   Genes: JAAITA010000010_1_51

10. ATP:D-fructose 6-phosphotransferase (rxn00547_c0), EC 2.7.1.1, 2.7.1.2
   ATP + D-Fructose => H+ + ADP + D-fructose-6-phosphate  (cytosol)
   Genes: JAAITA010000006_1_119

11. ITP:D-fructose 6-phosphotransferase (rxn00635_c0), EC 2.7.1.1, 2.7.1.2
   ITP + D-Fructose => H+ + IDP + D-fructose-6-phosphate  (cytosol)
   Genes: JAAITA010000006_1_119

12. dATP:D-fructose 6-phosphotransferase (rxn00842_c0), EC 2.7.1.1, 2.7.1.2
   D-Fructose + dATP => H+ + D-fructose-6-phosphate + dADP  (cytosol)
   Genes: JAAITA010000006_1_119

13. ATP:D-fructose 6-phosphotransferase (rxn15081_c0), EC 2.7.1.1, 2.7.1.2
   ATP + D-Fructose => H+ + ADP + 6-O-phosphonato-beta-D-fructofuranose  (cytosol)
   Genes: JAAITA010000006_1_119

14. ITP:D-fructose 6-phosphotransferase (rxn15084_c0), EC 2.7.1.1, 2.7.1.2
   ITP + D-Fructose => H+ + IDP + 6-O-phosphonato-beta-D-fructofuranose  (cytosol)
   Genes: JAAITA010000006_1_119

15. dATP:D-fructose 6-phosphotransferase (rxn15150_c0), EC 2.7.1.1, 2.7.1.2
   D-Fructose + dATP => H+ + dADP + 6-O-phosphonato-beta-D-fructofuranose  (cytosol)
   Genes: JAAITA010000006_1_119

16. D-Ribose 1,5-phosphomutase (rxn00778_c0), EC 5.4.2.7
   Ribose 1-phosphate <=> ribose-5-phosphate  (cytosol)
   Genes: JAAITA010000001_1_60 or JAAITA010000003_1_31

17. ATP:D-mannose 6-phosphotransferase (rxn00975_c0), EC 2.7.1.1, 2.7.1.2
   ATP + D-Mannose => H+ + ADP + D-mannose-6-phosphate  (cytosol)
   Genes: JAAITA010000006_1_119

18. ITP:D-mannose 6-phosphotransferase (rxn00976_c0), EC 2.7.1.1, 2.7.1.2
   ITP + D-Mannose => H+ + IDP + D-mannose-6-phosphate  (cytosol)
   Genes: JAAITA010000006_1_119

19. dATP:D-mannose 6-phosphotransferase (rxn00978_c0), EC 2.7.1.1, 2.7.1.2
   dATP + D-Mannose => H+ + dADP + D-mannose-6-phosphate  (cytosol)
   Genes: JAAITA010000006_1_119

20. ATP:D-glucosamine 6-phosphotransferase (rxn01439_c0), EC 2.7.1.1, 2.7.1.2
   ATP + GLUM => H+ + ADP + D-Glucosamine phosphate  (cytosol)
   Genes: JAAITA010000006_1_119

21. ITP:D-glucosamine 6-phosphotransferase (rxn01442_c0), EC 2.7.1.1, 2.7.1.2
   ITP + GLUM => H+ + IDP + D-Glucosamine phosphate  (cytosol)
   Genes: JAAITA010000006_1_119

22. dATP:D-glucosamine 6-phosphotransferase (rxn01443_c0), EC 2.7.1.1, 2.7.1.2
   dATP + GLUM => H+ + D-Glucosamine phosphate + dADP  (cytosol)
   Genes: JAAITA010000006_1_119

23. ATP:D-hexose 6-phosphotransferase (rxn02042_c0), EC 2.7.1.1, 2.7.1.2
   ATP + D-Hexose => ADP + D-Hexose 6-phosphate  (cytosol)
   Genes: JAAITA010000006_1_119

24. ITP:D-hexose 6-phosphotransferase (rxn02043_c0), EC 2.7.1.1, 2.7.1.2
   ITP + D-Hexose => IDP + D-Hexose 6-phosphate  (cytosol)
   Genes: JAAITA010000006_1_119

25. dATP:D-hexose 6-phosphotransferase (rxn02044_c0), EC 2.7.1.1, 2.7.1.2
   dATP + D-Hexose => dADP + D-Hexose 6-phosphate  (cytosol)
   Genes: JAAITA010000006_1_119

26. ATP:D-hexose 6-phosphotransferase (rxn02057_c0), EC 2.7.1.1, 2.7.1.2
   ATP + Sorbitol => H+ + ADP + Sorbitol 6-phosphate  (cytosol)
   Genes: JAAITA010000006_1_119

27. ITP:D-hexose 6-phosphotransferase (rxn02059_c0), EC 2.7.1.1, 2.7.1.2
   ITP + Sorbitol => H+ + IDP + Sorbitol 6-phosphate  (cytosol)
   Genes: JAAITA010000006_1_119

28. dATP:D-hexose 6-phosphotransferase (rxn02060_c0), EC 2.7.1.1, 2.7.1.2
   Sorbitol + dATP => H+ + dADP + Sorbitol 6-phosphate  (cytosol)
   Genes: JAAITA010000006_1_119

29. alpha-D-Hexose 1-phosphate 1,6-phosphomutase (rxn02379_c0), EC 5.4.2.2
   alpha-D-Hexose 1-phosphate <=> alpha-D-Hexose 6-phosphate  (cytosol)
   Genes: JAAITA010000003_1_31

30. Maltodextrin glucosidase (maltotriose) (rxn05746_c0), EC 3.2.1.20
   H2O + Amylotriose => Maltose + D-Glucose  (cytosol)
   Genes: JAAITA010000001_1_25 or JAAITA010000002_1_139 or JAAITA010000002_1_143 or JAAITA010000002_1_158 or JAAITA010000014_1_7 or JAAITA010000023_1_26

31. maltose glucohydrolase (rxn00022_c0), EC 3.2.1.20
   H2O + Maltose => 2 D-Glucose  (cytosol)
   Genes: JAAITA010000001_1_25 or JAAITA010000002_1_139 or JAAITA010000002_1_143 or JAAITA010000002_1_158 or JAAITA010000014_1_7 or JAAITA010000023_1_26

32. 1,4-alpha-D-Glucan:orthophosphate alpha-D-glucosyltransferase (rxn06096_c0), EC 2.4.1.1
   Phosphate + Starch => Glucose-1-phosphate + Amylose  (cytosol)
   Genes: JAAITA010000009_1_101 or JAAITA010000010_1_49

33. glycogen phosphorylase (rxn10363_c0), EC 2.4.1.1
   Phosphate + branching glycogen <=> Glucose-1-phosphate + glycogen(n-1)branch  (cytosol)
   Genes: JAAITA010000009_1_101 or JAAITA010000010_1_49

34. alpha-D-glucose 1,6-phosphomutase (rxn12204_c0), EC 5.4.2.2
   Glucose-1-phosphate <=> beta-D-Glucose 6-phosphate  (cytosol)
   Genes: JAAITA010000003_1_31

35. Maltodextrin glucosidase (dextrin) (rxn09989_c0), EC 3.2.1.20
   5 H2O + Dextrin => 6 D-Glucose  (cytosol)
   Genes: JAAITA010000001_1_25 or JAAITA010000002_1_139 or JAAITA010000002_1_143 or JAAITA010000002_1_158 or JAAITA010000014_1_7 or JAAITA010000023_1_26

36. maltose glucohydrolase (rxn15010_c0), EC 3.2.1.20
   H2O + alpha-Maltose => 2 ALPHA-D-GLUCOSE  (cytosol)
   Genes: JAAITA010000001_1_25 or JAAITA010000002_1_139 or JAAITA010000002_1_143 or JAAITA010000002_1_158 or JAAITA010000014_1_7 or JAAITA010000023_1_26

37. ITP:D-glucose 6-phosphotransferase (rxn15058_c0), EC 2.7.1.1, 2.7.1.2
   ITP + ALPHA-D-GLUCOSE => H+ + IDP + 6-O-phosphonato-alpha-D-glucopyranose  (cytosol)
   Genes: JAAITA010000006_1_119

38. dATP:D-glucose 6-phosphotransferase (rxn15148_c0), EC 2.7.1.1, 2.7.1.2
   dATP + ALPHA-D-GLUCOSE => H+ + dADP + 6-O-phosphonato-alpha-D-glucopyranose  (cytosol)
   Genes: JAAITA010000006_1_119

39. ATP:alpha-D-glucose 6-phosphotransferase (rxn15249_c0), EC 2.7.1.1, 2.7.1.2
   ATP + ALPHA-D-GLUCOSE => H+ + ADP + 6-O-phosphonato-alpha-D-glucopyranose  (cytosol)
   Genes: JAAITA010000006_1_119

40. maltose glucohydrolase (rxn15011_c0), EC 3.2.1.20
   H2O + beta-Maltose => 2 ALPHA-D-GLUCOSE  (cytosol)
   Genes: JAAITA010000001_1_25 or JAAITA010000002_1_139 or JAAITA010000002_1_143 or JAAITA010000002_1_158 or JAAITA010000014_1_7 or JAAITA010000023_1_26

41. sucrose glucohydrolase (rxn15067_c0), EC 3.2.1.20
   H2O + Sucrose => beta-D-Glucose + D-Fructose  (cytosol)
   Genes: JAAITA010000001_1_25 or JAAITA010000002_1_139 or JAAITA010000002_1_143 or JAAITA010000002_1_158 or JAAITA010000014_1_7 or JAAITA010000023_1_26

42. ATP:beta-D-glucose 6-phosphotransferase (rxn01169_c0), EC 2.7.1.1, 2.7.1.2
   beta-D-Glucose + ATP => H+ + ADP + beta-D-Glucose 6-phosphate  (cytosol)
   Genes: JAAITA010000006_1_119

43. ITP:D-glucose 6-phosphotransferase (rxn15059_c0), EC 2.7.1.1, 2.7.1.2
   beta-D-Glucose + ITP => H+ + IDP + beta-D-Glucose 6-phosphate  (cytosol)
   Genes: JAAITA010000006_1_119

44. dATP:D-glucose 6-phosphotransferase (rxn15149_c0), EC 2.7.1.1, 2.7.1.2
   beta-D-Glucose + dATP => H+ + dADP + beta-D-Glucose 6-phosphate  (cytosol)
   Genes: JAAITA010000006_1_119

45. sucrose glucohydrolase (rxn15068_c0), EC 3.2.1.20
   H2O + Sucrose => D-Fructose + ALPHA-D-GLUCOSE  (cytosol)
   Genes: JAAITA010000001_1_25 or JAAITA010000002_1_139 or JAAITA010000002_1_143 or JAAITA010000002_1_158 or JAAITA010000014_1_7 or JAAITA010000023_1_26

46. D-Ribose 1,5-phosphomutase (rxn15115_c0), EC 5.4.2.7
   Ribose 1-phosphate <=> alpha-D-Ribose 5-phosphate  (cytosol)
   Genes: JAAITA010000001_1_60 or JAAITA010000003_1_31

47. ATP:D-mannose 6-phosphotransferase (rxn15173_c0), EC 2.7.1.1, 2.7.1.2
   ATP + ALPHA-D-MANNOSE => H+ + ADP + D-mannose-6-phosphate  (cytosol)
   Genes: JAAITA010000006_1_119

48. ATP:D-mannose 6-phosphotransferase (rxn15174_c0), EC 2.7.1.1, 2.7.1.2
   ATP + beta-D-Mannose => H+ + ADP + D-mannose-6-phosphate  (cytosol)
   Genes: JAAITA010000006_1_119

49. ITP:D-mannose 6-phosphotransferase (rxn15175_c0), EC 2.7.1.1, 2.7.1.2
   ITP + ALPHA-D-MANNOSE => H+ + IDP + D-mannose-6-phosphate  (cytosol)
   Genes: JAAITA010000006_1_119

50. ITP:D-mannose 6-phosphotransferase (rxn15176_c0), EC 2.7.1.1, 2.7.1.2
   ITP + beta-D-Mannose => H+ + IDP + D-mannose-6-phosphate  (cytosol)
   Genes: JAAITA010000006_1_119

51. dATP:D-mannose 6-phosphotransferase (rxn15180_c0), EC 2.7.1.1, 2.7.1.2
   dATP + ALPHA-D-MANNOSE => H+ + dADP + D-mannose-6-phosphate  (cytosol)
   Genes: JAAITA010000006_1_119

52. dATP:D-mannose 6-phosphotransferase (rxn15181_c0), EC 2.7.1.1, 2.7.1.2
   dATP + beta-D-Mannose => H+ + dADP + D-mannose-6-phosphate  (cytosol)
   Genes: JAAITA010000006_1_119

53. ATP:D-glucosamine 6-phosphotransferase (rxn15284_c0), EC 2.7.1.1, 2.7.1.2
   ATP + beta-D-Glucosamine => H+ + ADP + D-Glucosamine phosphate  (cytosol)
   Genes: JAAITA010000006_1_119

54. ITP:D-glucosamine 6-phosphotransferase (rxn15287_c0), EC 2.7.1.1, 2.7.1.2
   ITP + beta-D-Glucosamine => H+ + IDP + D-Glucosamine phosphate  (cytosol)
   Genes: JAAITA010000006_1_119

55. dATP:D-glucosamine 6-phosphotransferase (rxn15288_c0), EC 2.7.1.1, 2.7.1.2
   dATP + beta-D-Glucosamine => H+ + D-Glucosamine phosphate + dADP  (cytosol)
   Genes: JAAITA010000006_1_119

56. ATP:D-fructose 6-phosphotransferase (rxn15435_c0), EC 2.7.1.1, 2.7.1.2
   ATP + FRUCTOSE => H+ + ADP + 6-O-phosphonato-beta-D-fructofuranose  (cytosol)
   Genes: JAAITA010000006_1_119

57. R06185 (rxn15594_c0), EC 2.4.1.1
   Phosphate + Dextrin => Glucose-1-phosphate + Amylose  (cytosol)
   Genes: JAAITA010000009_1_101 or JAAITA010000010_1_49

58. maltodextrin glucosidase (rxn90024_c0), EC 3.2.1.20
   3 H2O + Maltodextrin => 4 D-Glucose  (cytosol)
   Genes: JAAITA010000001_1_25 or JAAITA010000002_1_139 or JAAITA010000002_1_143 or JAAITA010000002_1_158 or JAAITA010000014_1_7 or JAAITA010000023_1_26

Genes: JAAITA010000001_1_25, JAAITA010000002_1_139, JAAITA010000002_1_143, JAAITA010000002_1_158, JAAITA010000014_1_7, JAAITA010000023_1_26, JAAITA010000006_1_119, JAAITA010000004_1_36, JAAITA010000009_1_22, JAAITA010000009_1_23, JAAITA010000020_1_43, JAAITA010000039_1_6, JAAITA010000003_1_31, JAAITA010000001_1_60, JAAITA010000009_1_101, JAAITA010000010_1_49, JAAITA010000010_1_51